# Nucleotide metabolism - Yersinia fenwicki NZRM 4767
KEGG pathway yfe01232
Organism: Yersinia fenwicki NZRM 4767
The steps and any description are KEGG's general ones. This genome's genes are matched to them by orthology.
Only part of this genome's gene assignments is listed here.
Class: Pathway map

Guanine ribonucleotide degradation, GMP => Urate (module M00959, partly present):
1) GMP => Guanosine. GMP + H2O <=> Guanosine + Orthophosphate (R01227, EC 3.1.3.5). Catalysed by 5'/3'-nucleotidase: surE (ACF3VQ_16875).
2) Guanosine <=> Guanine. Guanosine + Orthophosphate <=> Guanine + alpha-D-Ribose 1-phosphate (R02147, EC 2.4.2.1). Catalysed by purine-nucleoside phosphorylase: deoD (ACF3VQ_17790).
3) Guanine => Xanthine. Reaction R01676.
4) Xanthine => Urate. Reaction R02103 or R02107.

Further reactions:
  dUTP => dUMP. dUTP + H2O <=> dUMP + Diphosphate (R02100, EC 3.6.1.23). Catalysed by dUTP diphosphatase: dut (ACF3VQ_20765).
  dTMP => dTDP. ATP + dTMP <=> ADP + dTDP (R02094, EC 2.7.4.9). Catalysed by dTMP kinase: tmk (ACF3VQ_08305).
  IMP => Inosine. IMP + H2O <=> Inosine + Orthophosphate (R01126, EC 3.1.3.5). Catalysed by 5'/3'-nucleotidase: surE.
  AMP => Adenosine. AMP + H2O <=> Adenosine + Orthophosphate (R00183, EC 3.1.3.5). Catalysed by 5'/3'-nucleotidase: surE.
  Inosine <=> Hypoxanthine. Inosine + Orthophosphate <=> Hypoxanthine + alpha-D-Ribose 1-phosphate (R01863, EC 2.4.2.1). Catalysed by purine-nucleoside phosphorylase: deoD.
  Xanthosine 5'-phosphate => GMP. ATP + Xanthosine 5'-phosphate + Ammonia <=> AMP + Diphosphate + GMP (R01230, EC 6.3.5.2). Catalysed by GMP synthase (glutamine-hydrolysing): guaA (ACF3VQ_05625).
  Xanthosine 5'-phosphate => GMP. ATP + Xanthosine 5'-phosphate + L-Glutamine + H2O <=> AMP + Diphosphate + GMP + L-Glutamate (R01231, EC 6.3.5.2). Catalysed by GMP synthase (glutamine-hydrolysing): guaA.
  UTP => CTP. ATP + UTP + Ammonia <=> ADP + Orthophosphate + CTP (R00571, EC 6.3.4.2). Catalysed by CTP synthase: pyrG (ACF3VQ_16990).
  UTP => CTP. ATP + UTP + L-Glutamine + H2O <=> ADP + Orthophosphate + CTP + L-Glutamate (R00573, EC 6.3.4.2). Catalysed by CTP synthase: pyrG.
  Adenine <=> AMP. AMP + Diphosphate <=> Adenine + 5-Phospho-alpha-D-ribose 1-diphosphate (R00190, EC 2.4.2.7). Catalysed by adenine phosphoribosyltransferase: apt (ACF3VQ_15160).
  Hypoxanthine => IMP. IMP + Diphosphate <=> Hypoxanthine + 5-Phospho-alpha-D-ribose 1-diphosphate (R01132, EC 2.4.2.8). Catalysed by hypoxanthine phosphoribosyltransferase: hpt (ACF3VQ_17150).
  dGMP => Deoxyguanosine. dGMP + H2O <=> Deoxyguanosine + Orthophosphate (R01968, EC 3.1.3.5, 3.1.3.89). Catalysed by 5'/3'-nucleotidase: surE; 5'-deoxynucleotidase: yfbR (ACF3VQ_06955).
  Deoxyguanosine <=> Guanine. Deoxyguanosine + Orthophosphate <=> Guanine + 2-Deoxy-D-ribose 1-phosphate (R01969, EC 2.4.2.1). Catalysed by purine-nucleoside phosphorylase: deoD.
  Guanine => GMP. GMP + Diphosphate <=> Guanine + 5-Phospho-alpha-D-ribose 1-diphosphate (R01229, EC 2.4.2.8). Catalysed by hypoxanthine phosphoribosyltransferase: hpt.
  UMP => Uridine. UMP + H2O <=> Uridine + Orthophosphate (R00963, EC 3.1.3.5, 3.1.3.-). Catalysed by 5'/3'-nucleotidase: surE; pyrimidine 5'-nucleotidase: yjjG (ACF3VQ_10295).
  Uridine => UMP. ATP + Uridine <=> ADP + UMP (R00964, EC 2.7.1.48). Catalysed by uridine kinase: udk (ACF3VQ_13650).
  Uridine => UMP. GTP + Uridine <=> GDP + UMP (R00968, EC 2.7.1.48). Catalysed by uridine kinase: udk.
  Uridine <=> Uracil. Uridine + Orthophosphate <=> Uracil + alpha-D-Ribose 1-phosphate (R01876, EC 2.4.2.3). Catalysed by uridine phosphorylase: udp (ACF3VQ_19765).
  CMP => Cytidine. CMP + H2O <=> Cytidine + Orthophosphate (R00511, EC 3.1.3.5, 3.1.3.-). Catalysed by 5'/3'-nucleotidase: surE; pyrimidine 5'-nucleotidase: yjjG.
  Cytidine => CMP. ATP + Cytidine <=> ADP + CMP (R00513, EC 2.7.1.48). Catalysed by uridine kinase: udk.
  Cytidine => CMP. GTP + Cytidine <=> GDP + CMP (R00517, EC 2.7.1.48). Catalysed by uridine kinase: udk.
  Cytidine => Uridine. Cytidine + H2O <=> Uridine + Ammonia (R01878, EC 3.5.4.5). Catalysed by cytidine deaminase: cdd (ACF3VQ_13695).
  dUMP => dUDP. ATP + dUMP <=> ADP + dUDP (R02098, EC 2.7.4.9). Catalysed by dTMP kinase: tmk.
  dUMP => Deoxyuridine. dUMP + H2O <=> Deoxyuridine + Orthophosphate (R02102, EC 3.1.3.5, 3.1.3.89, 3.1.3.-). Catalysed by 5'/3'-nucleotidase: surE; 5'-deoxynucleotidase: yfbR; pyrimidine 5'-nucleotidase: yjjG.
  dCMP => Deoxycytidine. dCMP + H2O <=> Deoxycytidine + Orthophosphate (R01664, EC 3.1.3.5, 3.1.3.89, 3.1.3.-). Catalysed by 5'/3'-nucleotidase: surE; 5'-deoxynucleotidase: yfbR; pyrimidine 5'-nucleotidase: yjjG.
  Deoxycytidine => Deoxyuridine. Deoxycytidine + H2O <=> Deoxyuridine + Ammonia (R02485, EC 3.5.4.5). Catalysed by cytidine deaminase: cdd.
  dCTP => dUTP. dCTP + H2O <=> dUTP + Ammonia (R02325, EC 3.5.4.13). Catalysed by dCTP deaminase: dcd (ACF3VQ_13645).
  dTMP => Thymidine. dTMP + H2O <=> Thymidine + Orthophosphate (R01569, EC 3.1.3.5, 3.1.3.89, 3.1.3.-). Catalysed by 5'/3'-nucleotidase: surE; 5'-deoxynucleotidase: yfbR; pyrimidine 5'-nucleotidase: yjjG.
  Thymidine <=> Thymine. Thymidine + Orthophosphate <=> Thymine + 2-Deoxy-D-ribose 1-phosphate (R01570, EC 2.4.2.4). Catalysed by thymidine phosphorylase: deoA (ACF3VQ_17800).
  dTTP => dTMP. dTTP + H2O <=> dTMP + Diphosphate (R11323, EC 3.6.1.9). Catalysed by nucleoside triphosphate diphosphatase: mazG (ACF3VQ_16995).
  Adenosine <=> Adenine. Adenosine + Orthophosphate <=> Adenine + alpha-D-Ribose 1-phosphate (R01561, EC 2.4.2.1). Catalysed by purine-nucleoside phosphorylase: deoD.
  Xanthine => Xanthosine 5'-phosphate. Xanthosine 5'-phosphate + Diphosphate <=> Xanthine + 5-Phospho-alpha-D-ribose 1-diphosphate (R02142, EC 2.4.2.8). Catalysed by hypoxanthine phosphoribosyltransferase: hpt.
  Xanthosine 5'-phosphate => Xanthosine. Xanthosine 5'-phosphate + H2O <=> Xanthosine + Orthophosphate (R02719, EC 3.1.3.5). Catalysed by 5'/3'-nucleotidase: surE.
  Xanthosine <=> Xanthine. Xanthosine + Orthophosphate <=> Xanthine + alpha-D-Ribose 1-phosphate (R02297, EC 2.4.2.1). Catalysed by purine-nucleoside phosphorylase: deoD.
  ATP => AMP. ATP + H2O <=> AMP + Diphosphate (R00087, EC 3.6.1.9). Catalysed by nucleoside triphosphate diphosphatase: mazG.
  ATP => dATP. ATP + Formate <=> dATP + CO2 + H2O (R11634, EC 1.1.98.6). Catalysed by ribonucleoside-triphosphate reductase (formate): nrdD (ACF3VQ_18400).
  GTP => GMP. GTP + H2O <=> GMP + Diphosphate (R00426, EC 3.6.1.9). Catalysed by nucleoside triphosphate diphosphatase: mazG.
  GTP => dGTP. GTP + Formate <=> dGTP + CO2 + H2O (R11633, EC 1.1.98.6). Catalysed by ribonucleoside-triphosphate reductase (formate): nrdD.
  UTP => UMP. UTP + H2O <=> UMP + Diphosphate (R00662, EC 3.6.1.9). Catalysed by nucleoside triphosphate diphosphatase: mazG.
  UTP => dUTP. UTP + Formate <=> dUTP + CO2 + H2O (R11635, EC 1.1.98.6). Catalysed by ribonucleoside-triphosphate reductase (formate): nrdD.
  CTP => CMP. CTP + H2O <=> CMP + Diphosphate (R00515, EC 3.6.1.9). Catalysed by nucleoside triphosphate diphosphatase: mazG.
  CTP => dCTP. CTP + Formate <=> dCTP + CO2 + H2O (R11636, EC 1.1.98.6). Catalysed by ribonucleoside-triphosphate reductase (formate): nrdD.
  2'-Deoxyinosine 5'-phosphate => Deoxyinosine. 2'-Deoxyinosine 5'-phosphate + H2O <=> Deoxyinosine + Orthophosphate (R12958, EC 3.1.3.5, 3.1.3.89). Catalysed by 5'/3'-nucleotidase: surE; 5'-deoxynucleotidase: yfbR.
  Deoxyinosine <=> Hypoxanthine. Deoxyinosine + Orthophosphate <=> Hypoxanthine + 2-Deoxy-D-ribose 1-phosphate (R02748, EC 2.4.2.1). Catalysed by purine-nucleoside phosphorylase: deoD.
  dAMP => Deoxyadenosine. dAMP + H2O <=> Deoxyadenosine + Orthophosphate (R02088, EC 3.1.3.5, 3.1.3.89). Catalysed by 5'/3'-nucleotidase: surE; 5'-deoxynucleotidase: yfbR.
  Deoxyadenosine <=> Adenine. Deoxyadenosine + Orthophosphate <=> Adenine + 2-Deoxy-D-ribose 1-phosphate (R02557, EC 2.4.2.1). Catalysed by purine-nucleoside phosphorylase: deoD.
